A KEGG organism pathway
Organism: Hungateiclostridiaceae bacterium KB18 (Prokaryotes > Bacteria > Clostridia > unclassified Oscillospiraceae) (part 2 of 2)
The steps and any description are KEGG's general ones. This genome's genes are matched to them by orthology.

[Further reactions]
Acetate <=> Acetyl-CoA. ATP + Acetate + CoA <=> AMP + Diphosphate + Acetyl-CoA (R00235, EC 6.2.1.1). Catalysed by acetyl-CoA synthetase: A4V00_09210.
cis-beta-D-Glucosyl-2-hydroxycinnamate <=> cis-2-Hydroxycinnamate. cis-beta-D-Glucosyl-2-hydroxycinnamate + H2O <=> cis-2-Hydroxycinnamate + D-Glucose (R04998, EC 3.2.1.21). Catalysed by beta-glucosidase: A4V00_02555, A4V00_06530, A4V00_14390, A4V00_17015.
Malonyl-CoA <=> Dodecanoyl-[acyl-carrier protein]. Malonyl-CoA + Acetyl-CoA <=> Dodecanoyl-[acyl-carrier protein] (R11671). Catalysed by 3-oxoacyl-[acyl-carrier protein] reductase: A4V00_08565, A4V00_08740; [acyl-carrier-protein] S-malonyltransferase: A4V00_08735.
Pyruvate <=> Phosphoenolpyruvate. ATP + Pyruvate <=> ADP + Phosphoenolpyruvate (R00200, EC 2.7.1.40). Catalysed by pyruvate kinase: A4V00_08195.
Pyruvate <=> Acetyl-CoA. 2 Reduced ferredoxin + Acetyl-CoA + CO2 + 2 H+ <=> 2 Oxidized ferredoxin + Pyruvate + CoA (R01196, EC 1.2.7.1, 1.2.7.11). Catalysed by 2-oxoglutarate/2-oxoacid ferredoxin oxidoreductase subunit alpha: A4V00_02330; 2-oxoglutarate/2-oxoacid ferredoxin oxidoreductase subunit beta: A4V00_02325; pyruvate-ferredoxin/flavodoxin oxidoreductase: A4V00_00605.
Oxaloacetate <=> Phosphoenolpyruvate. GTP + Oxaloacetate <=> GDP + Phosphoenolpyruvate + CO2 (R00431, EC 4.1.1.32). Catalysed by phosphoenolpyruvate carboxykinase (GTP): A4V00_13855.
Oxaloacetate <=> Phosphoenolpyruvate. ITP + Oxaloacetate <=> IDP + Phosphoenolpyruvate + CO2 (R00726, EC 4.1.1.32). Catalysed by phosphoenolpyruvate carboxykinase (GTP): A4V00_13855.
L-Tyrosine <=> 3-(4-Hydroxyphenyl)pyruvate. L-Tyrosine + 2-Oxoglutarate <=> 3-(4-Hydroxyphenyl)pyruvate + L-Glutamate (R00734, EC 2.6.1.9). Catalysed by histidinol-phosphate aminotransferase: A4V00_16720.
Dimethylallyl diphosphate <=> tRNA containing 6-isopentenyladenosine. Dimethylallyl diphosphate + tRNA adenine <=> Diphosphate + tRNA containing 6-isopentenyladenosine (R01122, EC 2.5.1.75). Catalysed by tRNA dimethylallyltransferase: A4V00_02460.
2-Oxoglutarate <=> Succinyl-CoA. 2 Reduced ferredoxin + Succinyl-CoA + CO2 + 2 H+ <=> 2 Oxidized ferredoxin + 2-Oxoglutarate + CoA (R01197, EC 1.2.7.11, 1.2.7.3). Catalysed by 2-oxoglutarate/2-oxoacid ferredoxin oxidoreductase subunit alpha: A4V00_02330; 2-oxoglutarate/2-oxoacid ferredoxin oxidoreductase subunit beta: A4V00_02325; 2-oxoglutarate ferredoxin oxidoreductase subunit delta: A4V00_02335; 2-oxoglutarate ferredoxin oxidoreductase subunit gamma: A4V00_02320.
L-Glutamate <=> 2-Oxoglutarate. 2 L-Glutamate + NADP+ <=> L-Glutamine + 2-Oxoglutarate + NADPH + H+ (R00114, EC 1.4.1.13). Catalysed by glutamate synthase (NADPH) small chain: A4V00_06635.
L-Glutamate <=> L-Glutamyl 5-phosphate. ATP + L-Glutamate <=> ADP + L-Glutamyl 5-phosphate (R00239, EC 2.7.2.11). Catalysed by glutamate 5-kinase: A4V00_02535.
L-Glutamate <=> N-Acetyl-L-glutamate. Acetyl-CoA + L-Glutamate <=> CoA + N-Acetyl-L-glutamate (R00259, EC 2.3.1.1). Catalysed by glutamate N-acetyltransferase / amino-acid N-acetyltransferase: A4V00_00545.
N-Acetyl-L-glutamate <=> N-Acetyl-L-glutamate 5-phosphate. ATP + N-Acetyl-L-glutamate <=> ADP + N-Acetyl-L-glutamate 5-phosphate (R02649, EC 2.7.2.8). Catalysed by acetylglutamate kinase: A4V00_00535.
L-Glutamate + L-Aspartate 4-semialdehyde <=> 2-Oxoglutarate + L-2,4-Diaminobutanoate (R06977, EC 2.6.1.76). Catalysed by diaminobutyrate-2-oxoglutarate transaminase: A4V00_07000.
Uroporphyrinogen I <=> Coproporphyrinogen I. Uroporphyrinogen I <=> Coproporphyrinogen I + 4 CO2 (R04972, EC 4.1.1.37). Catalysed by uroporphyrinogen decarboxylase: A4V00_01805.
3-Phospho-D-glycerate <=> 3-Phosphonooxypyruvate. 3-Phospho-D-glycerate + NAD+ <=> 3-Phosphonooxypyruvate + NADH + H+ (R01513, EC 1.1.1.95). Catalysed by D-3-phosphoglycerate dehydrogenase / 2-oxoglutarate reductase: A4V00_14185.
L-Serine <=> Pyruvate. L-Serine <=> Pyruvate + Ammonia (R00220, EC 4.3.1.17, 4.3.1.19). Catalysed by L-serine dehydratase: A4V00_09780; threonine dehydratase: A4V00_04380.
O-Phospho-L-serine <=> 3-Phosphonooxypyruvate. O-Phospho-L-serine + 2-Oxoglutarate <=> 3-Phosphonooxypyruvate + L-Glutamate (R04173, EC 2.6.1.52). Catalysed by phosphoserine aminotransferase: A4V00_14190.
L-Cystathionine <=> L-Homocysteine. L-Cystathionine + H2O <=> L-Homocysteine + Ammonia + Pyruvate (R01286, EC 4.4.1.13). Catalysed by cysteine-S-conjugate beta-lyase: A4V00_03935.
L-Homocysteine <=> L-Methionine. 5-Methyltetrahydrofolate + L-Homocysteine <=> Tetrahydrofolate + L-Methionine (R00946, EC 2.1.1.13). Catalysed by 5-methyltetrahydrofolate--homocysteine methyltransferase: A4V00_00145.
2-(2'-Methylthio)ethylmalic acid <=> 3-(2'-Methylthio)ethylmalic acid (R08620, EC 4.2.1.170). Catalysed by 3-isopropylmalate/(R)-2-methylmalate dehydratase large subunit: A4V00_11975.
2-Oxo-5-methylthiopentanoic acid <=> Homomethionine. 2-Oxo-5-methylthiopentanoic acid + L-Amino acid <=> Homomethionine + 2-Oxo acid (R08622, EC 2.6.1.-). Catalysed by branched-chain amino acid aminotransferase: A4V00_06390.
D-Glycerate <=> 2-Phospho-D-glycerate. D-Glycerate + ATP <=> 2-Phospho-D-glycerate + ADP (R08572, EC 2.7.1.165). Catalysed by glycerate 2-kinase: A4V00_00995.
2-Phospho-D-glycerate <=> Phosphoenolpyruvate. 2-Phospho-D-glycerate <=> Phosphoenolpyruvate + H2O (R00658, EC 4.2.1.11). Catalysed by enolase 1/2/3: A4V00_02315.
2-Phospho-D-glycerate <=> 3-Phospho-D-glycerate (R01518, EC 5.4.2.12). Catalysed by 2,3-bisphosphoglycerate-independent phosphoglycerate mutase: A4V00_04655.
Ammonia <=> L-Glutamine. L-Glutamine + H2O <=> L-Glutamate + Ammonia (R00256, EC 3.5.1.2, 6.3.5.5). Catalysed by glutaminase: A4V00_05535; carbamoyl-phosphate synthase large subunit: A4V00_15095, A4V00_19865; carbamoyl-phosphate synthase small subunit: A4V00_15090.
L-Proline <=> (S)-1-Pyrroline-5-carboxylate. L-Proline + NAD+ <=> (S)-1-Pyrroline-5-carboxylate + NADH + H+ (R01248, EC 1.5.1.2). Catalysed by pyrroline-5-carboxylate reductase: A4V00_02545.
L-Proline <=> (S)-1-Pyrroline-5-carboxylate. L-Proline + NADP+ <=> (S)-1-Pyrroline-5-carboxylate + NADPH + H+ (R01251, EC 1.5.1.2). Catalysed by pyrroline-5-carboxylate reductase: A4V00_02545.
ATP + Glycerol <=> ADP + sn-Glycerol 3-phosphate (R00847, EC 2.7.1.30). Catalysed by glycerol kinase: A4V00_05950, A4V00_15135.
Phosphatidate <=> CDP-diacylglycerol. CTP + Phosphatidate <=> Diphosphate + CDP-diacylglycerol (R01799, EC 2.7.7.41). Catalysed by phosphatidate cytidylyltransferase: A4V00_16655.
Phosphatidate <=> 1-Acyl-sn-glycerol 3-phosphate. Phosphatidate + CoA <=> 1-Acyl-sn-glycerol 3-phosphate + Acyl-CoA (R02241, EC 2.3.1.51). Catalysed by 1-acyl-sn-glycerol-3-phosphate acyltransferase: A4V00_08420.
1,2-Diacyl-sn-glycerol <=> Phosphatidate. ATP + 1,2-Diacyl-sn-glycerol <=> ADP + Phosphatidate (R02240, EC 2.7.1.107). Catalysed by diacylglycerol kinase (ATP): A4V00_08470.
L-Glutamate 5-semialdehyde <=> L-Glutamyl 5-phosphate. L-Glutamate 5-semialdehyde + Orthophosphate + NADP+ <=> L-Glutamyl 5-phosphate + NADPH + H+ (R03313, EC 1.2.1.41). Catalysed by glutamate-5-semialdehyde dehydrogenase: A4V00_02540.
N-Acetyl-L-glutamate 5-semialdehyde <=> N-Acetyl-L-glutamate 5-phosphate. N-Acetyl-L-glutamate 5-semialdehyde + Orthophosphate + NADP+ <=> N-Acetyl-L-glutamate 5-phosphate + NADPH + H+ (R03443, EC 1.2.1.38). Catalysed by N-acetyl-gamma-glutamyl-phosphate reductase: A4V00_00550.
sn-Glycerol 3-phosphate <=> Glycerone phosphate. sn-Glycerol 3-phosphate + NAD+ <=> Glycerone phosphate + NADH + H+ (R00842, EC 1.1.1.94). Catalysed by glycerol-3-phosphate dehydrogenase (NAD(P)+): gpsA (A4V00_11770).
sn-Glycerol 3-phosphate <=> Glycerone phosphate. sn-Glycerol 3-phosphate + NADP+ <=> Glycerone phosphate + NADPH + H+ (R00844, EC 1.1.1.94). Catalysed by glycerol-3-phosphate dehydrogenase (NAD(P)+): gpsA.
sn-Glycerol 3-phosphate <=> Glycerone phosphate. sn-Glycerol 3-phosphate + FAD <=> Glycerone phosphate + FADH2 (R00848, EC 1.1.5.3). Catalysed by glycerol-3-phosphate dehydrogenase: A4V00_08515.
sn-Glycerol 3-phosphate <=> 1-Acyl-sn-glycerol 3-phosphate. Acyl phosphate + sn-Glycerol 3-phosphate <=> 1-Acyl-sn-glycerol 3-phosphate + Orthophosphate (R12241, EC 2.3.1.275). Catalysed by acyl phosphate:glycerol-3-phosphate acyltransferase: A4V00_04735.
D-Ribulose 5-phosphate <=> D-Xylulose 5-phosphate (R01529, EC 5.1.3.1). Catalysed by ribulose-phosphate 3-epimerase: A4V00_09125.
D-Fructose 6-phosphate <=> D-Fructose 1,6-bisphosphate. ATP + D-Fructose 6-phosphate <=> ADP + D-Fructose 1,6-bisphosphate (R00756, EC 2.7.1.11). Catalysed by 6-phosphofructokinase 1: A4V00_18900; ATP-dependent phosphofructokinase / diphosphate-dependent phosphofructokinase: A4V00_00665.
D-Fructose 1,6-bisphosphate <=> Glycerone phosphate + D-Glyceraldehyde 3-phosphate (R01068, EC 4.1.2.13). Catalysed by fructose-bisphosphate aldolase, class II: A4V00_03510, A4V00_16635.
D-Glyceraldehyde 3-phosphate <=> Glycerone phosphate (R01015, EC 5.3.1.1). Catalysed by triosephosphate isomerase (TIM): A4V00_04645.
D-Glyceraldehyde 3-phosphate <=> 3-Phospho-D-glyceroyl phosphate. D-Glyceraldehyde 3-phosphate + Orthophosphate + NAD+ <=> 3-Phospho-D-glyceroyl phosphate + NADH + H+ (R01061, EC 1.2.1.12). Catalysed by glyceraldehyde 3-phosphate dehydrogenase (phosphorylating): A4V00_14610.
D-Glyceraldehyde 3-phosphate + D-Fructose 6-phosphate <=> D-Erythrose 4-phosphate + D-Xylulose 5-phosphate. D-Fructose 6-phosphate + D-Glyceraldehyde 3-phosphate <=> D-Erythrose 4-phosphate + D-Xylulose 5-phosphate (R01067, EC 2.2.1.1). Catalysed by transketolase: A4V00_01685, A4V00_01690, A4V00_05940, A4V00_05945, A4V00_16870, A4V00_16875.
D-Glyceraldehyde 3-phosphate + Sedoheptulose 7-phosphate <=> D-Xylulose 5-phosphate + D-Ribose 5-phosphate. Sedoheptulose 7-phosphate + D-Glyceraldehyde 3-phosphate <=> D-Ribose 5-phosphate + D-Xylulose 5-phosphate (R01641, EC 2.2.1.1). Catalysed by transketolase: A4V00_01685, A4V00_01690, A4V00_05940, A4V00_05945, A4V00_16870, A4V00_16875.
D-Ribose 5-phosphate <=> 5-Phospho-alpha-D-ribose 1-diphosphate. ATP + D-Ribose 5-phosphate <=> AMP + 5-Phospho-alpha-D-ribose 1-diphosphate (R01049, EC 2.7.6.1). Catalysed by ribose-phosphate pyrophosphokinase: A4V00_12195.
D-Ribose 5-phosphate <=> D-Ribulose 5-phosphate (R01056, EC 5.3.1.6). Catalysed by ribose 5-phosphate isomerase B: A4V00_17930.
D-Fructose 6-phosphate <=> D-Fructose 1,6-bisphosphate. Diphosphate + D-Fructose 6-phosphate <=> Orthophosphate + D-Fructose 1,6-bisphosphate (R00764, EC 2.7.1.90). Catalysed by ATP-dependent phosphofructokinase / diphosphate-dependent phosphofructokinase: A4V00_00665.
L-2-Aminoadipate <=> 2-Oxoadipate. L-2-Aminoadipate + 2-Oxoglutarate <=> 2-Oxoadipate + L-Glutamate (R01939, EC 2.6.1.39). Catalysed by 2-aminoadipate transaminase: A4V00_09795.
Indole <=> L-Tryptophan. L-Serine + Indole <=> L-Tryptophan + H2O (R00674, EC 4.2.1.20). Catalysed by tryptophan synthase beta chain: A4V00_06185.
Prephenate <=> 3-(4-Hydroxyphenyl)pyruvate. Prephenate + NAD+ <=> 3-(4-Hydroxyphenyl)pyruvate + CO2 + NADH + H+ (R01728, EC 1.3.1.12). Catalysed by prephenate dehydrogenase: A4V00_04475.
Isocitrate <=> Oxalosuccinate. Isocitrate + NADP+ <=> Oxalosuccinate + NADPH + H+ (R01899, EC 1.1.1.42). Catalysed by isocitrate dehydrogenase: A4V00_04030.
Oxalosuccinate <=> 2-Oxoglutarate. Oxalosuccinate <=> 2-Oxoglutarate + CO2 (R00268, EC 1.1.1.42). Catalysed by isocitrate dehydrogenase: A4V00_04030.
(S)-Malate <=> Fumarate. (S)-Malate <=> Fumarate + H2O (R01082, EC 4.2.1.2). Catalysed by fumarate hydratase subunit alpha: A4V00_16915; fumarate hydratase subunit beta: A4V00_14585.
D-Glucose 1-phosphate <=> alpha-D-Glucose 6-phosphate (R00959, EC 5.4.2.2). Catalysed by phosphoglucomutase: A4V00_08560.
alpha-D-Glucose 6-phosphate <=> beta-D-Glucose 6-phosphate (R02739, EC 5.3.1.9). Catalysed by glucose-6-phosphate isomerase: A4V00_04770.
D-Glucono-1,5-lactone 6-phosphate <=> 6-Phospho-D-gluconate. D-Glucono-1,5-lactone 6-phosphate + H2O <=> 6-Phospho-D-gluconate (R02035, EC 3.1.1.31). Catalysed by 6-phosphogluconolactonase: A4V00_06550.
alpha-D-Glucose 6-phosphate <=> beta-D-Fructose 6-phosphate (R02740, EC 5.3.1.9). Catalysed by glucose-6-phosphate isomerase: A4V00_04770.
alpha-D-Glucose 6-phosphate <=> D-Fructose 6-phosphate (R13199, EC 5.3.1.9). Catalysed by glucose-6-phosphate isomerase: A4V00_04770.
D-Glucose 1-phosphate <=> D-Glucose 6-phosphate (R08639, EC 5.4.2.2). Catalysed by phosphoglucomutase: A4V00_08560.
D-Glucose 6-phosphate <=> D-Glucose. ATP + D-Glucose <=> ADP + D-Glucose 6-phosphate (R00299, EC 2.7.1.2). Catalysed by glucokinase: A4V00_00485.
D-Glucose 6-phosphate <=> D-Fructose 6-phosphate (R00771, EC 5.3.1.9). Catalysed by glucose-6-phosphate isomerase: A4V00_04770.
Starch <=> D-Glucose 1-phosphate. Starch + Orthophosphate <=> Amylose + D-Glucose 1-phosphate (R02111, EC 2.4.1.1). Catalysed by glycogen phosphorylase: A4V00_06410, A4V00_13935; 4-alpha-glucanotransferase: A4V00_06405.
Starch <=> Maltose + Dextrin. Starch <=> Dextrin + Maltose (R02112, EC 3.2.1.133). Catalysed by cyclomaltodextrinase / maltogenic alpha-amylase / neopullulanase: A4V00_10950.
Maltodextrin <=> Maltose. Maltodextrin + H2O <=> Maltose (R11262, EC 3.2.1.133). Catalysed by cyclomaltodextrinase / maltogenic alpha-amylase / neopullulanase: A4V00_10950.
L-Homoserine <=> O-Succinyl-L-homoserine. Succinyl-CoA + L-Homoserine <=> CoA + O-Succinyl-L-homoserine (R01777, EC 2.3.1.46). Catalysed by homoserine O-succinyltransferase/O-acetyltransferase: A4V00_06110.
L-Threonine <=> 2-Oxobutanoate. L-Threonine <=> 2-Oxobutanoate + Ammonia (R00996, EC 4.3.1.19). Catalysed by threonine dehydratase: A4V00_04380.
Aminofructose 6-phosphate <=> Iminoerythrose 4-phosphate. Aminofructose 6-phosphate + D-Ribose 5-phosphate <=> Iminoerythrose 4-phosphate + Sedoheptulose 7-phosphate (R06590, EC 2.2.1.1). Catalysed by transketolase: A4V00_01685, A4V00_01690, A4V00_05940, A4V00_05945, A4V00_16870, A4V00_16875.
AMP <=> ADP. ATP + AMP <=> 2 ADP (R00127, EC 2.7.4.3). Catalysed by adenylate kinase: A4V00_10055.
IMP <=> 1-(5'-Phosphoribosyl)-5-formamido-4-imidazolecarboxamide. IMP + H2O <=> 1-(5'-Phosphoribosyl)-5-formamido-4-imidazolecarboxamide (R01127, EC 3.5.4.10). Catalysed by phosphoribosylaminoimidazolecarboxamide formyltransferase / IMP cyclohydrolase: A4V00_16815; IMP cyclohydrolase: A4V00_16820.
IMP <=> Xanthosine 5'-phosphate. IMP + NAD+ + H2O <=> Xanthosine 5'-phosphate + NADH + H+ (R01130, EC 1.1.1.205). Catalysed by IMP dehydrogenase: A4V00_09020.
Xanthosine 5'-phosphate <=> Xanthine. Xanthosine 5'-phosphate + Diphosphate <=> Xanthine + 5-Phospho-alpha-D-ribose 1-diphosphate (R02142, EC 2.4.2.8). Catalysed by hypoxanthine phosphoribosyltransferase: A4V00_10725.
Xanthosine 5'-phosphate <=> Xanthosine. Xanthosine 5'-phosphate + H2O <=> Xanthosine + Orthophosphate (R02719, EC 3.1.3.5). Catalysed by 5'/3'-nucleotidase: A4V00_13865.
Xanthosine <=> Xanthine. Xanthosine + Orthophosphate <=> Xanthine + alpha-D-Ribose 1-phosphate (R02297, EC 2.4.2.1). Catalysed by purine-nucleoside phosphorylase: A4V00_16050.
L-Asparagine <=> L-Aspartate. ATP + L-Aspartate + Ammonia <=> AMP + Diphosphate + L-Asparagine (R00483, EC 6.3.1.1). Catalysed by aspartate--ammonia ligase: A4V00_11780.
L-Asparagine <=> L-Aspartate. L-Asparagine + H2O <=> L-Aspartate + Ammonia (R00485, EC 3.5.1.1). Catalysed by L-asparaginase: A4V00_11810.
Sulfate <=> Adenylyl sulfate. ATP + Sulfate <=> Diphosphate + Adenylyl sulfate (R00529, EC 2.7.7.4). Catalysed by sulfate adenylyltransferase subunit 2: A4V00_15610.
L-Asparagine <=> L-Aspartate. ATP + L-Aspartate + L-Glutamine + H2O <=> AMP + Diphosphate + L-Asparagine + L-Glutamate (R00578, EC 6.3.5.4). Catalysed by asparagine synthase (glutamine-hydrolysing): A4V00_07780, A4V00_15230, A4V00_18960.
(S)-Lactate <=> Pyruvate. (S)-Lactate + NAD+ <=> Pyruvate + NADH + H+ (R00703, EC 1.1.1.27). Catalysed by L-lactate dehydrogenase: A4V00_14455.
Ethanol <=> Acetaldehyde. Ethanol + NAD+ <=> Acetaldehyde + NADH + H+ (R00754, EC 1.1.1.1). Catalysed by acetaldehyde dehydrogenase / alcohol dehydrogenase: A4V00_04285.
5-Phosphoribosylamine <=> 5-Phospho-alpha-D-ribose 1-diphosphate. 5-Phosphoribosylamine + Diphosphate + L-Glutamate <=> L-Glutamine + 5-Phospho-alpha-D-ribose 1-diphosphate + H2O (R01072, EC 2.4.2.14). Catalysed by amidophosphoribosyltransferase: A4V00_03685, A4V00_15235.
L-Leucine <=> 4-Methyl-2-oxopentanoate. L-Leucine + 2-Oxoglutarate <=> 4-Methyl-2-oxopentanoate + L-Glutamate (R01090, EC 2.6.1.42). Catalysed by branched-chain amino acid aminotransferase: A4V00_06390.
alpha-D-Glucose <=> beta-D-Glucose (R01602, EC 5.1.3.3). Catalysed by aldose 1-epimerase: A4V00_00480, A4V00_12340.
beta-D-Glucose <=> beta-D-Glucose 6-phosphate. ATP + beta-D-Glucose <=> ADP + beta-D-Glucose 6-phosphate (R01600, EC 2.7.1.2). Catalysed by glucokinase: A4V00_00485.
alpha-D-Glucose <=> alpha-D-Glucose 6-phosphate. ATP + alpha-D-Glucose <=> ADP + alpha-D-Glucose 6-phosphate (R01786, EC 2.7.1.2). Catalysed by glucokinase: A4V00_00485.
N-Acetylornithine <=> N-Acetyl-L-glutamate 5-semialdehyde. N-Acetylornithine + 2-Oxoglutarate <=> N-Acetyl-L-glutamate 5-semialdehyde + L-Glutamate (R02283, EC 2.6.1.11). Catalysed by acetylornithine/N-succinyldiaminopimelate aminotransferase: A4V00_00530.
Prunasin <=> Mandelonitrile. Prunasin + H2O <=> Mandelonitrile + D-Glucose (R02558, EC 3.2.1.21). Catalysed by beta-glucosidase: A4V00_02555, A4V00_06530, A4V00_14390, A4V00_17015.
Prunasin <=> Amygdalin. Prunasin + D-Glucose <=> Amygdalin + H2O (R02985, EC 3.2.1.21). Catalysed by beta-glucosidase: A4V00_02555, A4V00_06530, A4V00_14390, A4V00_17015.
5-Phosphoribosylamine <=> 5'-Phosphoribosylglycinamide. ATP + 5-Phosphoribosylamine + Glycine <=> ADP + Orthophosphate + 5'-Phosphoribosylglycinamide (R04144, EC 6.3.4.13). Catalysed by phosphoribosylamine---glycine ligase: A4V00_16805.
5'-Phosphoribosylglycinamide <=> 5'-Phosphoribosyl-N-formylglycinamide. 10-Formyltetrahydrofolate + 5'-Phosphoribosylglycinamide <=> Tetrahydrofolate + 5'-Phosphoribosyl-N-formylglycinamide (R04325, EC 2.1.2.2). Catalysed by phosphoribosylglycinamide formyltransferase 1: A4V00_16825.
5'-Phosphoribosyl-N-formylglycinamide <=> 2-(Formamido)-N1-(5'-phosphoribosyl)acetamidine. ATP + 5'-Phosphoribosyl-N-formylglycinamide + L-Glutamine + H2O <=> ADP + Orthophosphate + 2-(Formamido)-N1-(5'-phosphoribosyl)acetamidine + L-Glutamate (R04463, EC 6.3.5.3). Catalysed by phosphoribosylformylglycinamidine synthase: A4V00_09190.
2-(Formamido)-N1-(5'-phosphoribosyl)acetamidine <=> Aminoimidazole ribotide. ATP + 2-(Formamido)-N1-(5'-phosphoribosyl)acetamidine <=> ADP + Orthophosphate + Aminoimidazole ribotide (R04208, EC 6.3.3.1). Catalysed by phosphoribosylformylglycinamidine cyclo-ligase: A4V00_16220, A4V00_16830.
5-Carboxyamino-1-(5-phospho-D-ribosyl)imidazole <=> 1-(5-Phospho-D-ribosyl)-5-amino-4-imidazolecarboxylate (R07405, EC 5.4.99.18). Catalysed by 5-(carboxyamino)imidazole ribonucleotide mutase: A4V00_16840.
1-(5-Phospho-D-ribosyl)-5-amino-4-imidazolecarboxylate <=> 1-(5'-Phosphoribosyl)-5-amino-4-(N-succinocarboxamide)-imidazole. ATP + 1-(5-Phospho-D-ribosyl)-5-amino-4-imidazolecarboxylate + L-Aspartate <=> ADP + Orthophosphate + 1-(5'-Phosphoribosyl)-5-amino-4-(N-succinocarboxamide)-imidazole (R04591, EC 6.3.2.6). Catalysed by phosphoribosylaminoimidazole-succinocarboxamide synthase: A4V00_08235.
1-(5'-Phosphoribosyl)-5-amino-4-(N-succinocarboxamide)-imidazole <=> 1-(5'-Phosphoribosyl)-5-amino-4-imidazolecarboxamide. 1-(5'-Phosphoribosyl)-5-amino-4-(N-succinocarboxamide)-imidazole <=> Fumarate + 1-(5'-Phosphoribosyl)-5-amino-4-imidazolecarboxamide (R04559, EC 4.3.2.2). Catalysed by adenylosuccinate lyase: A4V00_14310.
1-(5'-Phosphoribosyl)-5-amino-4-imidazolecarboxamide <=> 1-(5'-Phosphoribosyl)-5-formamido-4-imidazolecarboxamide. 10-Formyltetrahydrofolate + 1-(5'-Phosphoribosyl)-5-amino-4-imidazolecarboxamide <=> Tetrahydrofolate + 1-(5'-Phosphoribosyl)-5-formamido-4-imidazolecarboxamide (R04560, EC 2.1.2.3). Catalysed by phosphoribosylaminoimidazolecarboxamide formyltransferase / IMP cyclohydrolase: A4V00_16815.
UDP-glucose <=> D-Glucose 1-phosphate. UTP + D-Glucose 1-phosphate <=> Diphosphate + UDP-glucose (R00289, EC 2.7.7.9). Catalysed by UTP--glucose-1-phosphate uridylyltransferase: A4V00_07085.
D-Fructose <=> D-Fructose 6-phosphate. ATP + D-Fructose <=> ADP + D-Fructose 6-phosphate (R00760, EC 2.7.1.4). Catalysed by fructokinase: A4V00_08125.
Sucrose <=> D-Fructose. Sucrose + H2O <=> D-Fructose + D-Glucose (R00801, EC 3.2.1.26). Catalysed by beta-fructofuranosidase: A4V00_03515, A4V00_03520.

[Other genes on the map]
A4V00_07525: pyruvate, phosphate dikinase [K01006; EC 2.7.9.1]
A4V00_13480: phosphate--acyl-ACP acyltransferase [K03621; EC 2.3.1.274]

The pathway described above: Biosynthesis of secondary metabolites - Hungateiclostridiaceae bacterium KB18
KEGG pathway ruk01110

[Modules complete in this genome]
Lysine biosynthesis, DAP aminotransferase pathway, aspartate => lysine (M00527)
Valine/isoleucine biosynthesis, pyruvate => valine / 2-oxobutanoate => isoleucine (M00019)
Cysteine biosynthesis, serine => cysteine (M00021)
Threonine biosynthesis, aspartate => homoserine => threonine (M00018)
Leucine biosynthesis, 2-oxoisovalerate => 2-oxoisocaproate (M00432)

[Related pathways]
Glycolysis / Gluconeogenesis; Citrate cycle (TCA cycle); Pentose phosphate pathway; Ascorbate and aldarate metabolism; Arginine biosynthesis; Purine metabolism; Alanine, aspartate and glutamate metabolism; Glycine, serine and threonine metabolism; Monobactam biosynthesis; Cysteine and methionine metabolism; Valine, leucine and isoleucine degradation; Valine, leucine and isoleucine biosynthesis; Lysine biosynthesis; Carbapenem biosynthesis; Histidine metabolism; Phenylalanine, tyrosine and tryptophan biosynthesis; Novobiocin biosynthesis; Cyanoamino acid metabolism; Starch and sucrose metabolism; Streptomycin biosynthesis; Polyketide sugar unit biosynthesis; Acarbose and validamycin biosynthesis; Glycerophospholipid metabolism; Glyoxylate and dicarboxylate metabolism; Butanoate metabolism; Riboflavin metabolism; Pantothenate and CoA biosynthesis; Porphyrin metabolism; Terpenoid backbone biosynthesis; Biosynthesis of various plant secondary metabolites
